# Ribosome - Wolbachia endosymbiont of Brugia pahangi
KEGG pathway web03010
Organism: Wolbachia endosymbiont of Brugia pahangi (Prokaryotes > Bacteria > Alphaproteobacteria > Wolbachia)
The steps and any description are KEGG's general ones. This genome's genes are matched to them by orthology.
Class: Genetic Information Processing > Translation

[Genes]
  WBP_0229: 16S ribosomal RNA [K01977]
  WBP_0812: 23S ribosomal RNA [K01980]
  WBP_0811: 5S ribosomal RNA [K01985]
  WBP_0914: S1 RNA binding domain protein [K02945]
  rpsB (WBP_1055): ribosomal protein S2 [K02967]
  rpsC (WBP_0433): ribosomal protein S3 [K02982]
  rpsD (WBP_0773): ribosomal protein S4 [K02986]
  rpsE (WBP_0444): ribosomal protein S5 [K02988]
  rpsF (WBP_0215): ribosomal protein S6 [K02990]
  rpsG (WBP_0423): ribosomal protein S7 [K02992]
  WBP_0441: ribosomal S8 family protein [K02994]
  rpsI (WBP_0111): 30S ribosomal protein S9 [K02996]
  WBP_0426: ribosomal S10p/S20e family protein [K02946]
  WBP_0449: ribosomal S11 family protein [K02948]
  rpsL (WBP_0422): ribosomal protein S12 [K02950]
  rpsM (WBP_0448): 30S ribosomal protein S13 [K02952]
  WBP_0440: ribosomal S14p/S29e family protein [K02954]
  rpsO (WBP_0022): ribosomal protein S15 [K02956]
  rpsP (WBP_0176): ribosomal protein S16 [K02959]
  rpsQ (WBP_0436): 30S ribosomal protein S17 [K02961]
  rpsR (WBP_0214): ribosomal protein S18 [K02963]
  rpsS (WBP_0431): ribosomal protein S19 [K02965]
  rpsT (WBP_0876): ribosomal protein S20 [K02968]
  rpsU (WBP_0187): ribosomal protein S21 [K02970]
  rplA (WBP_0753): ribosomal protein L1 [K02863]
  rplB (WBP_0430): ribosomal protein L2 [K02886]
  rplC (WBP_0427): 50S ribosomal protein L3 [K02906]
  rplD (WBP_0428): 50S ribosomal protein L4 [K02926]
  WBP_0439: ribosomal L5P family protein [K02931]
  rplF (WBP_0442): ribosomal protein L6 [K02933]
  rplI (WBP_0213): ribosomal protein L9 [K02939]
  WBP_0752: ribosomal L10 family protein [K02864]
  WBP_0754: ribosomal L11, N-terminal domain protein [K02867]
  rplL (WBP_0751): ribosomal protein L7/L12 [K02935]
  rplM (WBP_0110): ribosomal protein L13 [K02871]
  rplN (WBP_0437): ribosomal protein L14 [K02874]
  rplO (WBP_0445): ribosomal protein L15 [K02876]
  rplP (WBP_0434): ribosomal protein L16 [K02878]
  rplQ (WBP_0451): ribosomal protein L17 [K02879]
  rplR (WBP_0443): ribosomal protein L18 [K02881]
  rplS (WBP_0623): ribosomal protein L19 [K02884]
  rplT (WBP_0763): ribosomal protein L20 [K02887]
  rplU (WBP_0824): ribosomal protein L21 [K02888]
  rplV (WBP_0432): ribosomal protein L22 [K02890]
  WBP_0429: ribosomal L23 family protein [K02892]
  rplX (WBP_0438): ribosomal protein L24 [K02895]
  WBP_0955: ribosomal protein L25, Ctc-form [K02897]
  rpmA (WBP_0823): ribosomal protein L27 [K02899]
  rpmB (WBP_0469): ribosomal protein L28 [K02902]
  rpmC (WBP_0435): ribosomal protein L29 [K02904]
  rpmE (WBP_0348): ribosomal protein L31 [K02909]
  rpmF (WBP_0716): ribosomal protein L32 [K02911]
  rpmG (WBP_0218): ribosomal protein L33 [K02913]
  rpmI (WBP_0764): ribosomal protein L35 [K02916]
